MetaCyc:geranylgeranyl diphosphate biosynthesis in an organism or community that the file does not name
Subsystem of Model Exported from COBRA Toolbox (emilpaulitz/PCM), a genome-scale metabolic model of an organism or community that the file does not name. It holds 12 reactions and 6 genes.

1. geranylgeranyl pyrophosphate synthetase d0, EC 2.5.1.29
   [PR0101] Isopentenyl_diphosphate + [PR010301] trans_trans-Farnesyl_diphosphate + 11.6275 prot_Q76FS5 -> Diphosphate, Pyrophosphate + Geranylgeranyl_diphosphate  (chloroplast)
   Genes: At1g17050
   Rhea 17653, 17654; KEGG R02061; MetaNetX MNXR198305

2. geranylgeranyl_pyrophosphate_synthetase_d0 (reversible), EC 2.5.1.29
   Diphosphate, Pyrophosphate + Geranylgeranyl_diphosphate + 11.6275 prot_Q76FS5 -> [PR0101] Isopentenyl_diphosphate + [PR010301] trans_trans-Farnesyl_diphosphate  (chloroplast)
   Genes: At1g17050
   Rhea 17653, 17654; KEGG R02061; MetaNetX MNXR198305

3. geranylgeranyl pyrophosphate synthetase d0, EC 2.5.1.29
   [PR0101] Isopentenyl_diphosphate + [PR010301] trans_trans-Farnesyl_diphosphate + 11.2293 prot_Q8S948 -> Diphosphate, Pyrophosphate + Geranylgeranyl_diphosphate  (chloroplast)
   Genes: At1g78510
   Rhea 17653, 17654; KEGG R02061; MetaNetX MNXR198305

4. geranylgeranyl_pyrophosphate_synthetase_d0 (reversible), EC 2.5.1.29
   Diphosphate, Pyrophosphate + Geranylgeranyl_diphosphate + 11.2293 prot_Q8S948 -> [PR0101] Isopentenyl_diphosphate + [PR010301] trans_trans-Farnesyl_diphosphate  (chloroplast)
   Genes: At1g78510
   Rhea 17653, 17654; KEGG R02061; MetaNetX MNXR198305

5. geranylgeranyl pyrophosphate synthetase d0, EC 2.5.1.29
   [PR0101] Isopentenyl_diphosphate + [PR010301] trans_trans-Farnesyl_diphosphate + 8.15985 prot_G00722 -> Diphosphate, Pyrophosphate + Geranylgeranyl_diphosphate  (chloroplast)
   Genes: ATZin9_3G23590
   Rhea 17653, 17654; KEGG R02061; MetaNetX MNXR198305

6. geranylgeranyl_pyrophosphate_synthetase_d0 (reversible), EC 2.5.1.29
   Diphosphate, Pyrophosphate + Geranylgeranyl_diphosphate + 8.15985 prot_G00722 -> [PR0101] Isopentenyl_diphosphate + [PR010301] trans_trans-Farnesyl_diphosphate  (chloroplast)
   Genes: ATZin9_3G23590
   Rhea 17653, 17654; KEGG R02061; MetaNetX MNXR198305

7. geranylgeranyl pyrophosphate synthetase d0, EC 2.5.1.29
   [PR0101] Isopentenyl_diphosphate + [PR010301] trans_trans-Farnesyl_diphosphate + 8.16086 prot_G00766 -> Diphosphate, Pyrophosphate + Geranylgeranyl_diphosphate  (chloroplast)
   Genes: ATZin9_3G23620
   Rhea 17653, 17654; KEGG R02061; MetaNetX MNXR198305

8. geranylgeranyl_pyrophosphate_synthetase_d0 (reversible), EC 2.5.1.29
   Diphosphate, Pyrophosphate + Geranylgeranyl_diphosphate + 8.16086 prot_G00766 -> [PR0101] Isopentenyl_diphosphate + [PR010301] trans_trans-Farnesyl_diphosphate  (chloroplast)
   Genes: ATZin9_3G23620
   Rhea 17653, 17654; KEGG R02061; MetaNetX MNXR198305

9. geranylgeranyl pyrophosphate synthetase d0, EC 2.5.1.29
   [PR0101] Isopentenyl_diphosphate + [PR010301] trans_trans-Farnesyl_diphosphate + 8.45455 prot_G01057 -> Diphosphate, Pyrophosphate + Geranylgeranyl_diphosphate  (chloroplast)
   Genes: ATZin9_4G44120
   Rhea 17653, 17654; KEGG R02061; MetaNetX MNXR198305

10. geranylgeranyl_pyrophosphate_synthetase_d0 (reversible), EC 2.5.1.29
   Diphosphate, Pyrophosphate + Geranylgeranyl_diphosphate + 8.45455 prot_G01057 -> [PR0101] Isopentenyl_diphosphate + [PR010301] trans_trans-Farnesyl_diphosphate  (chloroplast)
   Genes: ATZin9_4G44120
   Rhea 17653, 17654; KEGG R02061; MetaNetX MNXR198305

11. geranylgeranyl pyrophosphate synthetase d0, EC 2.5.1.29
   [PR0101] Isopentenyl_diphosphate + [PR010301] trans_trans-Farnesyl_diphosphate + 8.45455 prot_G01057 + 7.40657 prot_G01085 -> Diphosphate, Pyrophosphate + Geranylgeranyl_diphosphate  (chloroplast)
   Genes: ATZin9_4G44120 and ATZin9_4G45740
   Rhea 17653, 17654; KEGG R02061; MetaNetX MNXR198305

12. geranylgeranyl_pyrophosphate_synthetase_d0 (reversible), EC 2.5.1.29
   Diphosphate, Pyrophosphate + Geranylgeranyl_diphosphate + 8.45455 prot_G01057 + 7.40657 prot_G01085 -> [PR0101] Isopentenyl_diphosphate + [PR010301] trans_trans-Farnesyl_diphosphate  (chloroplast)
   Genes: ATZin9_4G44120 and ATZin9_4G45740
   Rhea 17653, 17654; KEGG R02061; MetaNetX MNXR198305